KDO2-Lipid A biosynthesis in Photorhabdus laumondii subsp. laumondii TTO1
Subsystem of Photorhabdus luminescens subsp. laumondii TTO1 SEED model (ModelSEED/ProjectNotebooks), a genome-scale metabolic model of Photorhabdus laumondii subsp. laumondii TTO1. It holds 14 reactions and 13 genes.

reaction | equation | compartment | EC | gene rule | PMID
(R)-3-Hydroxytetradecanoly-[acyl-carrier-protein]:UDP-N-acetyl- | UDP-N-acetylglucosamine + HMA -> UDP-3-O-(beta-hydroxymyristoyl)-N-acetylglucosamine + ACP | cytosol | 2.3.1.129 | peg.653 | -
UDP-3-O-acetylglucosamine deacetylase | H2O + UDP-3-O-(beta-hydroxymyristoyl)-N-acetylglucosamine <-> Acetate + UDP-3-O-(beta-hydroxymyristoyl)-D-glucosamine | cytosol | 3.5.1.- | peg.3480 | -
UDP-3-O-(3-hydroxymyristoyl)glucosamine acyltransferase | UDP-3-O-(beta-hydroxymyristoyl)-D-glucosamine + HMA -> H+ + UDP-2,3-bis(3-hydroxytetradecanoyl)glucosamine + ACP | cytosol | 2.3.1.- | peg.651 | -
UDP-2,3-bis(3-hydroxytetradecanoyl)-beta-D-glucosamine:2,3-bis-(3- | UDP-2,3-bis(3-hydroxytetradecanoyl)glucosamine + Lipid X <-> UDP + Lipid A disaccharide | cytosol | 2.4.1.182 | peg.654 | -
ATP:2,3,2',3'-tetrakis(3-hydroxytetradecanoyl)-D-glucosaminyl-beta- | ATP + Lipid A disaccharide <-> ADP + Lipid IV(A) | cytosol | 2.7.1.130 | peg.1543 | -
3-deoxy-D-manno-octulosonic acid transferase | CMP-KDO + Lipid IV(A) <-> CMP + KDO-lipid IV(A) | cytosol | 2.-.-.- | peg.4631 | -
3-deoxy-D-manno-octulosonic acid transferase | CMP-KDO + KDO-lipid IV(A) <-> CMP + kdo2-lipid iva | cytosol | 2.-.-.- | peg.4631 | -
Endotoxin Synthesis (lauroyl transferase) | kdo2-lipid iva + Dodecanoyl-ACP -> Lauroyl-KDO2-lipid IV(A) + ACP | cytosol | 2.3.1.- | peg.1716 | -
Endotoxin Synthesis (myristoyl transferase) | Lauroyl-KDO2-lipid IV(A) + Myristoyl-ACP -> kdo2-lipid a + ACP | cytosol | 2.3.1.- | peg.2001 | -
UDP-2,3-bis(3-hydroxytetradecanoyl)glucosamine diphosphatase | H2O + UDP-2,3-bis(3-hydroxytetradecanoyl)glucosamine -> UMP + Lipid X | cytosol | 3.6.1.- | peg.3636 | -
2-Dehydro-3-deoxy-D-octonate-8-phosphate | H2O + Phosphoenolpyruvate + D-Arabinose5-phosphate -> Phosphate + H+ + 3-Deoxy-D-manno-octulosonate8-phosphate | cytosol | 2.5.1.55 | peg.1958 | -
3-Deoxy-D-manno-octulosonate-8-phosphate 8-phosphohydrolase | H2O + 3-Deoxy-D-manno-octulosonate8-phosphate -> Phosphate + H+ + KDO | cytosol | 3.1.3.45 | peg.3857 | -
CTP:3-deoxy-D-manno-octulosonate cytidylyltransferase | CTP + KDO -> PPi + CMP-KDO | cytosol | 2.7.7.38 | peg.1546 | -
D-Arabinose-5-phosphate ketol-isomerase | D-Arabinose5-phosphate <-> D-Ribulose5-phosphate | cytosol | 5.3.1.13 | peg.3856 | -